Membrane Lipid Metabolism in an organism or community that the file does not name
Subsystem of GCF_001421905 (apachecolab/GEM-Generation-Pipeline), a genome-scale metabolic model of an organism or community that the file does not name. It holds 55 reactions and 25 genes.
The model file names no subsystems; reactions are grouped by the subsystem or pathway that their identifiers have in BiGG, VMH, KEGG or MetaCyc, so a group may be only a fragment of its pathway.

reaction | equation | compartment | EC | gene rule | PMID
ACOAD8f: Acyl-CoA dehydrogenase (octadecanoyl-CoA) | FAD + Stearoyl-CoA (n-C18:0CoA) ⇌ FADH2 + Trans-Octadec-2-enoyl-CoA | cytosol | - | WP_056139032.1 or WP_056145495.1 or WP_056146930.1 or WP_056148420.1 | -
CTECOAI8: 3-cis-2-trans-enoyl-CoA isomerase | Octadecenoyl-CoA (n-C18:1CoA) ⇌ Trans-Octadec-2-enoyl-CoA | cytosol | 5.3.3.8 | WP_056139030.1 or WP_056143351.1 or WP_056148588.1 | -
ECOAH8: 3-hydroxyacyl-CoA dehydratase (3-hydroxyoctadecanoyl-CoA) | (S)-3-Hydroxyoctadecanoyl-CoA ⇌ H2O + Trans-Octadec-2-enoyl-CoA | cytosol | 4.2.1.134, 4.2.1.17 | WP_056139030.1 or WP_056143351.1 or WP_056147194.1 or WP_056148588.1 | -
CTECOAI6: 3-cis-2-trans-enoyl-CoA isomerase | Tetradecenoyl-CoA (n-C14:1CoA) ⇌ Trans-Tetradec-2-enoyl-CoA | cytosol | 5.3.3.8 | WP_056139030.1 or WP_056143351.1 or WP_056148588.1 | -
ACOAD6f: Acyl-CoA dehydrogenase (tetradecanoyl-CoA) | FAD + Tetradecanoyl-CoA (n-C14:0CoA) ⇌ FADH2 + Trans-Tetradec-2-enoyl-CoA | cytosol | 1.3.3.6, 1.3.8.7, 1.3.8.8, 1.3.8.9, 1.3.99.-, 1.3.99.3 | WP_056137335.1 or WP_056139032.1 or WP_056145495.1 or WP_056148420.1 | -
ECOAH6: 3-hydroxyacyl-CoA dehydratase (3-hydroxytetradecanoyl-CoA) | (S)-3-Hydroxytetradecanoyl-CoA ⇌ H2O + Trans-Tetradec-2-enoyl-CoA | cytosol | 4.2.1.17, 4.2.1.74 | WP_056139030.1 or WP_056143351.1 or WP_056147194.1 or WP_056148588.1 | -
CTECOAI7: 3-cis-2-trans-enoyl-CoA isomerase | Hexadecenoyl-CoA (n-C16:1CoA) ⇌ Trans-Hexadec-2-enoyl-CoA | cytosol | 5.3.3.8 | WP_056139030.1 or WP_056143351.1 or WP_056148588.1 | -
ACOAD7f: Acyl-CoA dehydrogenase (hexadecanoyl-CoA) | FAD + Palmitoyl-CoA (n-C16:0CoA) ⇌ FADH2 + Trans-Hexadec-2-enoyl-CoA | cytosol | 1.3.3.6, 1.3.8.7, 1.3.8.8, 1.3.8.9, 1.3.99.-, 1.3.99.3 | WP_056139032.1 or WP_056145495.1 or WP_056146930.1 or WP_056148420.1 | -
ECOAH7: 3-hydroxyacyl-CoA dehydratase (3-hydroxyhexadecanoyl-CoA) | (S)-3-Hydroxyhexadecanoyl-CoA ⇌ H2O + Trans-Hexadec-2-enoyl-CoA | cytosol | 4.2.1.17, 4.2.1.74 | WP_056139030.1 or WP_056143351.1 or WP_056147194.1 or WP_056148588.1 | -
HACD8i: 3-hydroxyacyl-CoA dehydrogenase (3-oxooctadecanoyl-CoA) | (S)-3-Hydroxyoctadecanoyl-CoA + NAD+ → 3-Oxooctadecanoyl-CoA + H+ + NADH | cytosol | 1.1.1.35 | WP_056147194.1 | -
ACACT8r: Acetyl-CoA acyltransferase (hexadecanoyl-CoA), (r) | 3-Oxooctadecanoyl-CoA + CoA ⇌ Acetyl-CoA + Palmitoyl-CoA (n-C16:0CoA) | cytosol | - | WP_056142885.1 | -
ACACT1r: Acetyl-CoA C-acetyltransferase | 2 Acetyl-CoA ⇌ Acetoacetyl-CoA + CoA | cytosol | 2.3.1.9 | WP_056137853.1 or WP_056142479.1 or WP_056142885.1 or WP_056146934.1 | -
HACD1: 3-hydroxyacyl-CoA dehydrogenase (acetoacetyl-CoA) | Acetoacetyl-CoA + H+ + NADH ⇌ (S)-3-Hydroxybutanoyl-CoA + NAD+ | cytosol | 1.1.1.35 | WP_056139014.1 | -
ECOAH1: 3-hydroxyacyl-CoA dehydratase (3-hydroxybutanoyl-CoA) | (S)-3-Hydroxybutanoyl-CoA ⇌ Crotonoyl-CoA + H2O | cytosol | 4.2.1.150, 4.2.1.17, 4.2.1.55 | WP_056139030.1 or WP_056143351.1 or WP_056147194.1 or WP_056148588.1 | -
ACOAD1fr: Acyl-CoA dehydrogenase (butanoyl-CoA) | Crotonoyl-CoA + FADH2 → Butanoyl-CoA + FAD | cytosol | - | WP_056139032.1 | -
ACACT2r: Acetyl-CoA C-acyltransferase (butanoyl-CoA) (r) | Acetyl-CoA + Butanoyl-CoA ⇌ 3-Oxohexanoyl-CoA + CoA | cytosol | 2.3.1.16, 2.3.1.9 | WP_056146934.1 | -
ACACT11: 3-ketoacyl-CoA thiolase | 3-Oxohexanoyl-CoA + CoA → Acetyl-CoA + Butanoyl-CoA | cytosol | - | WP_056142885.1 | -
ACACT3r: Acetyl-CoA C-acyltransferase (hexanoyl-CoA) (r) | Acetyl-CoA + Hexanoyl-CoA (n-C6:0CoA) ⇌ 3-Oxooctanoyl-CoA + CoA | cytosol | 2.3.1.9 | WP_056146934.1 | -
ACACT8: 3-ketoacyl-CoA thiolase | 3-Oxooctanoyl-CoA + CoA → Acetyl-CoA + Hexanoyl-CoA (n-C6:0CoA) | cytosol | - | WP_056142885.1 | -
ACACT4r: Acetyl-CoA C-acyltransferase (octanoyl-CoA) (r) | Acetyl-CoA + Octanoyl-CoA (n-C8:0CoA) ⇌ 3-Oxodecanoyl-CoA + CoA | cytosol | 2.3.1.16, 2.3.1.9 | WP_056146934.1 | -
ACACT13: 3-ketoacyl-CoA thiolase | 3-Oxodecanoyl-CoA + CoA → Acetyl-CoA + Octanoyl-CoA (n-C8:0CoA) | cytosol | - | WP_056142885.1 | -
ACACT5r: Acetyl-CoA C-acyltransferase (decanoyl-CoA) (r) | Acetyl-CoA + Decanoyl-CoA (n-C10:0CoA) ⇌ 3-Oxododecanoyl-CoA + CoA | cytosol | 2.3.1.9 | WP_056146934.1 | -
ACACT10: 3-ketoacyl-CoA thiolase | 3-Oxododecanoyl-CoA + CoA → Acetyl-CoA + Decanoyl-CoA (n-C10:0CoA) | cytosol | - | WP_056142885.1 | -
ACACT7r: Acetyl-CoA C-acyltransferase (tetradecanoyl-CoA) (r) | Acetyl-CoA + Tetradecanoyl-CoA (n-C14:0CoA) ⇌ 3-Oxohexadecanoyl-CoA + CoA | cytosol | 2.3.1.155, 2.3.1.16, 2.3.1.9 | WP_056146934.1 | -
ACACT12: 3-ketoacyl-CoA thiolase | 3-Oxohexadecanoyl-CoA + CoA → Acetyl-CoA + Tetradecanoyl-CoA (n-C14:0CoA) | cytosol | - | WP_056142885.1 | -
ACCOAC: Acetyl-CoA carboxylase | Acetyl-CoA + ATP + Bicarbonate → ADP + H+ + Malonyl CoA + Phosphate | cytosol | 6.4.1.2 | WP_019922210.1 or (WP_019922210.1 and WP_019923128.1 and WP_056137753.1) or (WP_019922210.1 and WP_019923128.1 and WP_056140349.1) or (WP_019922210.1 and WP_019923128.1 and WP_056137753.1 and WP_056140349.1) | -
MCOATA: Malonyl-CoA-ACP transacylase | Acyl carrier protein + Malonyl CoA ⇌ CoA + Malonyl-[acyl-carrier protein] | cytosol | 2.3.1.-, 2.3.1.0, 2.3.1.39, 2.3.1.85, 2.3.1.86 | WP_056145419.1 or WP_056148586.1 or (WP_008449912.1 and WP_056144016.1) | -
ACOXT: Acetyl-CoA:oxalate CoA-transferase | Acetyl-CoA + Oxalate ⇌ Acetate + Oxalyl-CoA | cytosol | - | WP_056143342.1 | -
VCACT: Acetyl-CoA C-acyltransferase (3-oxovaleryl-CoA) | Acetyl-CoA + Propanoyl-CoA ⇌ 3-Ocopentanoyl-CoA + CoA | cytosol | - | WP_056142885.1 | -
HVCD: 3-hydroxyacyl-CoA dehydrogenase (3-hydroxyacyl-CoA dehydrogenase (3-oxovaleryl-CoA)) | 3-Ocopentanoyl-CoA + H+ + NADH ⇌ 3-Hydroxypentoyl-CoA + NAD+ | cytosol | - | WP_056139014.1 | -
VECOAH: 3-hydroxyacyl-CoA dehydratase (3-hydroxypentanoyl-CoA) | 3-Hydroxypentoyl-CoA ⇌ H2O + Pent-2-enoyl-CoA | cytosol | - | WP_056139030.1 or WP_056143351.1 or WP_056147194.1 or WP_056148588.1 | -
HACD7: 3-hydroxyacyl-CoA dehydrogenase (3-oxohexadecanoyl-CoA) | 3-Oxohexadecanoyl-CoA + H+ + NADH ⇌ (S)-3-Hydroxyhexadecanoyl-CoA + NAD+ | cytosol | 1.1.1.211, 1.1.1.35 | WP_056146932.1 | -
HACD7i: 3-hydroxyacyl-CoA dehydrogenase (3-oxohexadecanoyl-CoA) | (S)-3-Hydroxyhexadecanoyl-CoA + NAD+ → 3-Oxohexadecanoyl-CoA + H+ + NADH | cytosol | 1.1.1.211, 1.1.1.35 | WP_056139014.1 | -
ACOAD4f: Acyl-CoA dehydrogenase (decanoyl-CoA) | Decanoyl-CoA (n-C10:0CoA) + FAD ⇌ Trans-Dec-2-enoyl-CoA + FADH2 | cytosol | 1.3.99.3 | WP_056137335.1 or WP_056139032.1 or WP_056145495.1 or WP_056148420.1 | -
ECOAH4: 3-hydroxyacyl-CoA dehydratase (3-hydroxydecanoyl-CoA) | (S)-3-Hydroxydecanoyl-CoA ⇌ Trans-Dec-2-enoyl-CoA + H2O | cytosol | 4.2.1.17, 4.2.1.74 | WP_056139030.1 or WP_056143351.1 or WP_056147194.1 or WP_056148588.1 | -
HACD5: 3-hydroxyacyl-CoA dehydrogenase (3-oxododecanoyl-CoA) | 3-Oxododecanoyl-CoA + H+ + NADH ⇌ (S)-3-Hydroxydodecanoyl-CoA + NAD+ | cytosol | 1.1.1.211, 1.1.1.35 | WP_056146932.1 | -
ECOAH5: 3-hydroxyacyl-CoA dehydratase (3-hydroxydodecanoyl-CoA) | (S)-3-Hydroxydodecanoyl-CoA ⇌ Trans-Dodec-2-enoyl-CoA + H2O | cytosol | 4.2.1.17, 4.2.1.74 | WP_056139030.1 or WP_056143351.1 or WP_056147194.1 or WP_056148588.1 | -
ACOAD5f: Acyl-CoA dehydrogenase (dodecanoyl-CoA) | Dodecanoyl-CoA (n-C12:0CoA) + FAD ⇌ Trans-Dodec-2-enoyl-CoA + FADH2 | cytosol | 1.3.3.6, 1.3.8.7, 1.3.8.8, 1.3.99.-, 1.3.99.3 | WP_056137335.1 or WP_056139032.1 or WP_056145495.1 or WP_056148420.1 | -
HACD5i: 3-hydroxyacyl-CoA dehydrogenase (3-oxododecanoyl-CoA) | (S)-3-Hydroxydodecanoyl-CoA + NAD+ → 3-Oxododecanoyl-CoA + H+ + NADH | cytosol | 1.1.1.211, 1.1.1.35 | WP_056139014.1 | -
ACOAD3f: Acyl-CoA dehydrogenase (octanoyl-CoA) | FAD + Octanoyl-CoA (n-C8:0CoA) ⇌ FADH2 + Trans-Oct-2-enoyl-CoA | cytosol | 1.3.3.6, 1.3.8.7, 1.3.8.8, 1.3.99.-, 1.3.99.3 | WP_056137335.1 or WP_056139032.1 or WP_056145495.1 or WP_056148420.1 | -
ECOAH3: 3-hydroxyacyl-CoA dehydratase (3-hydroxyoctanoyl-CoA) | (S)-3-Hydroxyoctanoyl-CoA ⇌ H2O + Trans-Oct-2-enoyl-CoA | cytosol | 4.2.1.17, 4.2.1.74 | WP_056139030.1 or WP_056143351.1 or WP_056147194.1 or WP_056148588.1 | -
HACD4: 3-hydroxyacyl-CoA dehydrogenase (3-oxodecanoyl-CoA) | 3-Oxodecanoyl-CoA + H+ + NADH ⇌ (S)-3-Hydroxydecanoyl-CoA + NAD+ | cytosol | 1.1.1.211, 1.1.1.35 | WP_056146932.1 | -
HACD4i: 3-hydroxyacyl-CoA dehydrogenase (3-oxodecanoyl-CoA) | (S)-3-Hydroxydecanoyl-CoA + NAD+ → 3-Oxodecanoyl-CoA + H+ + NADH | cytosol | 1.1.1.211, 1.1.1.35 | WP_056139014.1 | -
ACOAD2f: Acyl-CoA dehydrogenase (hexanoyl-CoA) | FAD + Hexanoyl-CoA (n-C6:0CoA) ⇌ FADH2 + Trans-Hex-2-enoyl-CoA | cytosol | 1.3.99.3 | WP_056137335.1 or WP_056139032.1 or WP_056142880.1 or WP_056145495.1 or WP_056148420.1 | -
ECOAH2: 3-hydroxyacyl-CoA dehydratase (3-hydroxyhexanoyl-CoA) | (S)-3-Hydroxyhexanoyl-CoA ⇌ H2O + Trans-Hex-2-enoyl-CoA | cytosol | 4.2.1.17, 4.2.1.74 | WP_056139030.1 or WP_056143351.1 or WP_056147194.1 or WP_056148588.1 | -
HACD3: 3-hydroxyacyl-CoA dehydrogenase (3-oxooctanoyl-CoA) | 3-Oxooctanoyl-CoA + H+ + NADH ⇌ (S)-3-Hydroxyoctanoyl-CoA + NAD+ | cytosol | 1.1.1.211, 1.1.1.35 | WP_056146932.1 | -
HACD3i: 3-hydroxyacyl-CoA dehydrogenase (3-oxooctanoyl-CoA) | (S)-3-Hydroxyoctanoyl-CoA + NAD+ → 3-Oxooctanoyl-CoA + H+ + NADH | cytosol | 1.1.1.211, 1.1.1.35 | WP_056139014.1 | -
ACOAD1f: Acyl-CoA dehydrogenase (butanoyl-CoA) | Butanoyl-CoA + FAD → Crotonoyl-CoA + FADH2 | cytosol | 1.3.3.6, 1.3.8.1, 1.3.8.7, 1.3.99.-, 1.3.99.3 | WP_056139032.1 or WP_056142880.1 or WP_056145495.1 or WP_056148420.1 | -
HACD2: 3-hydroxyacyl-CoA dehydrogenase (3-oxohexanoyl-CoA) | 3-Oxohexanoyl-CoA + H+ + NADH ⇌ (S)-3-Hydroxyhexanoyl-CoA + NAD+ | cytosol | 1.1.1.211, 1.1.1.35 | WP_056146932.1 | -
HACD2i: 3-hydroxyacyl-CoA dehydrogenase (3-oxohexanoyl-CoA) | (S)-3-Hydroxyhexanoyl-CoA + NAD+ → 3-Oxohexanoyl-CoA + H+ + NADH | cytosol | 1.1.1.211, 1.1.1.35 | WP_056139014.1 | -
HACD1i: 3-hydroxyacyl-CoA dehydrogenase (acetoacetyl-CoA) | (S)-3-Hydroxybutanoyl-CoA + NAD+ → Acetoacetyl-CoA + H+ + NADH | cytosol | 1.1.1.35 | WP_056139014.1 | -
KAT1: 3-ketoacyl-CoA thiolase | Acetoacetyl-CoA + CoA → 2 Acetyl-CoA | cytosol | 2.3.1.9 | WP_056142885.1 | -
ACACT9: 3-ketoacyl-CoA thiolase | 3-Oxotetradecanoyl-CoA + CoA → Acetyl-CoA + Dodecanoyl-CoA (n-C12:0CoA) | cytosol | - | WP_056142885.1 | -
HACD6: 3-hydroxyacyl-CoA dehydrogenase (3-oxotetradecanoyl-CoA) | 3-Oxotetradecanoyl-CoA + H+ + NADH ⇌ (S)-3-Hydroxytetradecanoyl-CoA + NAD+ | cytosol | 1.1.1.211, 1.1.1.35 | WP_056146932.1 | -
HACD6i: 3-hydroxyacyl-CoA dehydrogenase (3-oxotetradecanoyl-CoA) | (S)-3-Hydroxytetradecanoyl-CoA + NAD+ → 3-Oxotetradecanoyl-CoA + H+ + NADH | cytosol | 1.1.1.211, 1.1.1.35 | WP_056139014.1 | -